Reactions with no subsystem in Bacteroides salanitronis (strain DSM 18170 / JCM 13567 / BL78) (part 5 of 5)
Subsystem of Path2Models BMID000000141882, a genome-scale metabolic model of Bacteroides salanitronis (strain DSM 18170 / JCM 13567 / BL78). It holds 600 reactions and 463 genes.

493. MNXR22480_i, EC 3.2.1.1
   H2O + a long-linear glucan <=> a short glucan  (intracellular)
   Genes: MetaCyc_GHA0_1770_MONOMER or MetaCyc_GHA0_857_MONOMER

494. MNXR22483_i, EC 2.4.1.25
   a long-linear glucan + alpha-D-glucose <=> a short glucan  (intracellular)
   Genes: MetaCyc_GHA0_410_MONOMER or MetaCyc_GHA0_2182_MONOMER

495. MNXR37560_i, EC 2.4.1.1
   a linear malto-oligosaccharide + phosphate <=> a linear malto-oligosaccharide + alpha-D-glucose 1-phosphate(2-)  (intracellular)
   Genes: MetaCyc_GHA0_3829_MONOMER

496. MNXR37545_i, EC 3.2.1.68
   an exposed unphosphorylated, (α-1,6)-branched malto-oligosaccharide tail on amylopectin + H2O <=> a linear malto-oligosaccharide + amylopectin  (intracellular)
   Genes: MetaCyc_GHA0_1950_MONOMER

497. MNXR63885_i, EC 2.4.1.1
   phosphate + alpha-D-glucose <=> alpha-D-glucose 1-phosphate(2-) + alpha-D-glucose  (intracellular)
   Genes: MetaCyc_GHA0_3829_MONOMER

498. MNXR36795_i, EC 2.4.1.230
   phosphate + α-kojibiose <=> beta-D-glucose 1-phosphate(2-) + alpha-D-glucose  (intracellular)
   Genes: MetaCyc_GHA0_3248_MONOMER

499. MNXR61734_i, EC 3.2.1.1, 3.2.1.98
   H2O + alpha-D-glucose <=> alpha-maltohexaose + alpha-D-glucose  (intracellular)
   Genes: MetaCyc_GHA0_1770_MONOMER or MetaCyc_GHA0_857_MONOMER

500. MNXR63373_i, EC 2.4.1.18
   alpha-D-glucose <=> starch  (intracellular)
   Genes: MetaCyc_GHA0_722_MONOMER

501. MNXR22478_i, EC 3.2.1.1
   starch + H2O <=> a large-branched glucan  (intracellular)
   Genes: MetaCyc_GHA0_1770_MONOMER or MetaCyc_GHA0_857_MONOMER

502. MNXR14470_i, EC 3.2.1.-, 3.2.1.20, 3.2.1.3
   H2O + nigerose <=> 2 alpha-D-glucose  (intracellular)
   Genes: MetaCyc_GHA0_221_MONOMER or MetaCyc_GHA0_222_MONOMER or MetaCyc_GHA0_586_MONOMER or MetaCyc_GHA0_990_MONOMER or MetaCyc_GHA0_1019_MONOMER or MetaCyc_GHA0_1089_MONOMER or MetaCyc_GHA0_1229_MONOMER or MetaCyc_GHA0_1593_MONOMER or MetaCyc_GHA0_1702_MONOMER or MetaCyc_GHA0_1723_MONOMER or MetaCyc_GHA0_1725_MONOMER or MetaCyc_GHA0_1818_MONOMER or MetaCyc_GHA0_2040_MONOMER or MetaCyc_GHA0_2456_MONOMER or MetaCyc_GHA0_2457_MONOMER or MetaCyc_GHA0_2523_MONOMER or MetaCyc_GHA0_2758_MONOMER or MetaCyc_GHA0_2837_MONOMER or MetaCyc_GHA0_2930_MONOMER or MetaCyc_GHA0_2931_MONOMER or MetaCyc_GHA0_2954_MONOMER or MetaCyc_GHA0_2955_MONOMER or MetaCyc_GHA0_3149_MONOMER or MetaCyc_GHA0_3150_MONOMER or MetaCyc_GHA0_3163_MONOMER or MetaCyc_GHA0_3169_MONOMER or MetaCyc_GHA0_3474_MONOMER or MetaCyc_GHA0_3479_MONOMER or MetaCyc_GHA0_3480_MONOMER or MetaCyc_GHA0_3501_MONOMER or MetaCyc_GHA0_3616_MONOMER or MetaCyc_GHA0_3719_MONOMER

503. MNXR61869_i, EC 3.2.1.1
   H2O + alpha-D-glucose <=> alpha-maltopentaose + alpha-D-glucose  (intracellular)
   Genes: MetaCyc_GHA0_1770_MONOMER or MetaCyc_GHA0_857_MONOMER

504. MNXR62592_i, EC 2.4.1.25
   alpha-maltotriose + glucan <=> D-glucopyranose + glucan  (intracellular)
   Genes: MetaCyc_GHA0_410_MONOMER or MetaCyc_GHA0_2182_MONOMER

505. MNXR61962_i, EC 5.3.1.5
   D-glucopyranose <=> keto-D-fructose  (intracellular)
   Genes: MetaCyc_GHA0_3157_MONOMER

506. MNXR59098_i, EC 3.2.1.135, 3.2.1.41, 3.2.1.54
   H2O + pullulans <=> alpha-maltotriose  (intracellular)
   Genes: MetaCyc_GHA0_347_MONOMER or MetaCyc_GHA0_411_MONOMER

507. MNXR23025_i, EC 3.2.1.21
   H2O + cis-beta-D-glucosyl-2-hydroxycinnamate <=> beta-D-glucose + cis-2-coumarate  (intracellular)
   Genes: MetaCyc_GHA0_988_MONOMER or MetaCyc_GHA0_1000_MONOMER or MetaCyc_GHA0_1551_MONOMER or MetaCyc_GHA0_2026_MONOMER or MetaCyc_GHA0_2031_MONOMER or MetaCyc_GHA0_2216_MONOMER or MetaCyc_GHA0_2217_MONOMER or MetaCyc_GHA0_3060_MONOMER

508. MNXR6517_i, EC 3.2.1.46
   H2O + D-galactosyl-N-acylsphingosine <=> N-acylsphingosine + beta-D-galactose  (intracellular)
   Genes: MetaCyc_GHA0_1525_MONOMER

509. MNXR22118_i, EC 3.2.1.23
   2 H2O + XLLG xyloglucan oligosaccharide <=> 2 beta-D-galactose + XXXG xyloglucan oligosaccharide  (intracellular)
   Genes: MetaCyc_GHA0_255_MONOMER or MetaCyc_GHA0_989_MONOMER or MetaCyc_GHA0_1621_MONOMER or MetaCyc_GHA0_2100_MONOMER or MetaCyc_GHA0_2409_MONOMER or MetaCyc_GHA0_2745_MONOMER or MetaCyc_GHA0_3165_MONOMER

510. MNXR22117_i, EC 3.2.1.23
   H2O + XLXG xyloglucan oligosaccharide <=> beta-D-galactose + XXXG xyloglucan oligosaccharide  (intracellular)
   Genes: MetaCyc_GHA0_255_MONOMER or MetaCyc_GHA0_989_MONOMER or MetaCyc_GHA0_1621_MONOMER or MetaCyc_GHA0_2100_MONOMER or MetaCyc_GHA0_2409_MONOMER or MetaCyc_GHA0_2745_MONOMER or MetaCyc_GHA0_3165_MONOMER

511. MNXR22116_i, EC 3.2.1.23
   H2O + XXLG xyloglucan oligosaccharide <=> beta-D-galactose + XXXG xyloglucan oligosaccharide  (intracellular)
   Genes: MetaCyc_GHA0_255_MONOMER or MetaCyc_GHA0_989_MONOMER or MetaCyc_GHA0_1621_MONOMER or MetaCyc_GHA0_2100_MONOMER or MetaCyc_GHA0_2409_MONOMER or MetaCyc_GHA0_2745_MONOMER or MetaCyc_GHA0_3165_MONOMER

512. 2-Acetolactate pyruvate-lyase (carboxylating), EC 2.2.1.6
   pyruvate + 2-Hydroxyethyl-ThPP <=> H(+) + 2-acetyllactate + Thiamine diphosphate  (intracellular)
   Genes: Bacsa_0837 or Bacsa_0838
   KEGG R03050, R04672

513. MNXR49244_i, EC 1.1.5.-
   pyruvate + an electron-transfer-related quinol <=> an electron-transfer-related quinone + (R)-lactate  (intracellular)

514. citrate hydroxymutase, EC 4.2.1.3
   isocitrate(3-) <=> citrate  (intracellular)
   Genes: Bacsa_0109
   KEGG R01324

515. 3-isopropylmalate dehydratase, EC 4.2.1.33
   (2S)-2-isopropylmalate(2-) <=> (2R,3S)-3-isopropylmalate(2-)  (intracellular)
   Genes: Bacsa_2894 or Bacsa_2895 or MetaCyc_GHA0_3055_MONOMER or MetaCyc_GHA0_3054_MONOMER
   KEGG R10170

516. MNXR62124_i
   (S)-4,5-dihydroxypentane-2,3-dione <=> (2R,4S)-2-methyl-2,4-dihydroxydihydrofuran-3-one  (intracellular)

517. MNXR62125_i
   H2O + (2R,4S)-2-methyl-2,4-dihydroxydihydrofuran-3-one <=> (2R,4S)-2-methyltetrahydrofuran-2,3,3,4-tetrol  (intracellular)

518. MNXR20792_i
   (S)-4,5-dihydroxypentane-2,3-dione <=> (2S,4S)-2-methyl-2,4-dihydroxydihydrofuran-3-one  (intracellular)

519. MNXR20794_i
   H2O + (2S,4S)-2-methyl-2,4-dihydroxydihydrofuran-3-one <=> (2S,4S)-2-methyl-2,3,3,4-tetrahydroxytetrahydrofuran  (intracellular)

520. MNXR37237_i, EC 2.4.2.1
   purine ribonucleoside + phosphate <=> alpha-D-ribose 1-phosphate(2-) + purine nucleobase  (intracellular)
   Genes: MetaCyc_GHA0_2724_MONOMER

521. MNXR37677_i, EC 2.4.2.1
   purine ribonucleoside + arsenate(2-) <=> ribose-1-arsenate + purine nucleobase  (intracellular)
   Genes: MetaCyc_GHA0_2724_MONOMER

522. MNXR62348_i, EC 3.4.16.4
   a peptidoglycan dimer (meso-diaminopimelate containing) + 2 H2O <=> a peptidoglycan with D,D cross-links (meso-diaminopimelate containing) + 2 D-alanine zwitterion + Undecaprenyl diphosphate  (intracellular)
   Genes: MetaCyc_GHA0_2560_MONOMER

523. MNXR62278_i, EC 3.4.16.4
   H(+) + a peptidoglycan with D,D cross-link (S. aureus) + 4 D-alanine zwitterion + Undecaprenyl diphosphate <=> 2 a peptidoglycan dimer (S. aureus) + 3 H2O  (intracellular)
   Genes: MetaCyc_GHA0_2560_MONOMER

524. MNXR62347_i, EC 2.4.1.129
   H(+) + a peptidoglycan dimer (S. aureus) + Undecaprenyl diphosphate <=> 2 undecaprenyldiphospho-N-acetyl-(N-acetylglucosaminyl)muramoyl-L-alanyl-D-isoglutaminyl-(glycyl)5-L-lysyl-D-alanyl-D-alanine  (intracellular)
   Genes: MetaCyc_GHA0_771_MONOMER or MetaCyc_GHA0_1499_MONOMER or MetaCyc_GHA0_2155_MONOMER

525. MNXR19851_i, EC 3.4.16.4
   D-alanine zwitterion + a N-acetylglucosamine--N-acetylmuramyl-(tetrapeptide) pyrophosphoryl-undecaprenol <=> a lipid II + H2O  (intracellular)
   Genes: MetaCyc_GHA0_2560_MONOMER

526. MNXR62358_i, EC 3.4.16.4
   H(+) + a peptidoglycan with D,D cross-link (E. faecium) + 4 D-alanine zwitterion + Undecaprenyl diphosphate <=> 2 a peptidoglycan dimer (E. faeciums) + 3 H2O  (intracellular)
   Genes: MetaCyc_GHA0_2560_MONOMER

527. MNXR62357_i, EC 2.4.1.129
   H(+) + a peptidoglycan dimer (E. faeciums) + Undecaprenyl diphosphate <=> 2 N-acetylmuramoyl-L-alanyl-D-isoglutaminyl-N-(β-D-asparaginyl)-L-lysyl-D-alanyl-D-alanine-diphosphoundecaprenyl-N-acetylglucosamine  (intracellular)
   Genes: MetaCyc_GHA0_771_MONOMER or MetaCyc_GHA0_1499_MONOMER or MetaCyc_GHA0_2155_MONOMER

528. MNXR21182_i
   4 H2O + 2 a peptidoglycan dimer (mycobacteria) <=> H(+) + a peptidoglycan with D,D cross-links (mycobacteria) + 4 D-alanine zwitterion + ω, mono-trans,octa-cis-decaprenyl diphosphate  (intracellular)
   Genes: MetaCyc_GHA0_771_MONOMER

529. MNXR21372_i, EC 2.4.1.-
   H(+) + ω, mono-trans,octa-cis-decaprenyl diphosphate + a peptidoglycan dimer (mycobacteria) <=> 2 N-acetylglucosamine--N-acetylmuramyl-(pentapeptide) pyrophosphoryl-decaprenol  (intracellular)
   Genes: MetaCyc_GHA0_771_MONOMER or MetaCyc_GHA0_1499_MONOMER or MetaCyc_GHA0_2155_MONOMER

530. MNXR21181_i
   4 H2O + 2 a peptidoglycan dimer (mycobacteria) <=> H(+) + a peptidoglycan with L,D cross-links (mycobacteria) + 4 D-alanine zwitterion + ω, mono-trans,octa-cis-decaprenyl diphosphate  (intracellular)

531. MNXR63920_i, EC 2.4.1.129
   H(+) + a peptidoglycan dimer (meso-diaminopimelate containing) + Undecaprenyl diphosphate <=> 2 N-acetylmuramoyl-L-alanyl-D-glutamyl-meso-2,6-diaminopimelyl-D-alanyl-D-alanine-diphosphoundecaprenyl-N-acetylglucosamine  (intracellular)
   Genes: MetaCyc_GHA0_771_MONOMER or MetaCyc_GHA0_1499_MONOMER or MetaCyc_GHA0_2155_MONOMER

532. MNXR61525_i, EC 2.4.1.129
   undecaprenyldiphosphonato-N-acetyl-(N-acetylglucosaminyl)muramoyl-L-alanyl-gamma-D-glutamyl-L-lysyl-D-alanyl-D-alanine + peptidoglycan <=> peptidoglycan + Undecaprenyl diphosphate  (intracellular)
   Genes: MetaCyc_GHA0_771_MONOMER or MetaCyc_GHA0_1499_MONOMER or MetaCyc_GHA0_2155_MONOMER

533. MNXR61699_i, EC 3.2.1.17
   H2O + peptidoglycan <=> N-acetyl-D-glucosamine + a peptidoglycan with cleaved N-acetyl-glucosamine  (intracellular)
   Genes: MetaCyc_GHA0_2702_MONOMER or MetaCyc_GHA0_3300_MONOMER

534. MNXR62645_i, EC 3.2.1.52
   H2O + beta-D-GlcpNAc-(1->4)-beta-D-GlcpNAc-(1->4)-beta-D-GlcpNAc <=> N-acetyl-D-glucosamine + N,N'-diacetylchitobiose  (intracellular)
   Genes: MetaCyc_GHA0_3175_MONOMER

535. MNXR62355_i, EC 2.4.1.129
   H(+) + a peptidoglycan dimer (tetrapeptide) + Undecaprenyl diphosphate <=> 2 N-acetylmuramoyl-L-alanyl-D-isoglutaminyl-N-(β-D-asparaginyl)-L-lysyl-D-alanine-diphosphoundecaprenyl-N-acetylglucosamine  (intracellular)
   Genes: MetaCyc_GHA0_771_MONOMER or MetaCyc_GHA0_1499_MONOMER or MetaCyc_GHA0_2155_MONOMER

536. MNXR20164_i, EC 4.2.1.106
   3-oxo-Δ4-cholyl-CoA <=> 3-oxo-Δ4,6-cholyl-CoA + H2O  (intracellular)
   Genes: MetaCyc_GHA0_835_MONOMER

537. MNXR61712_i, EC 3.2.1.52
   an N-acetyl-β-D-hexosaminide + H2O <=> an N-acetyl-β-D-hexosamine + A  (intracellular)
   Genes: MetaCyc_GHA0_3175_MONOMER

538. MNXR61711_i, EC 3.2.1.50
   A + N-acetyl-α-D-glucosamine <=> H2O + N-acetyl-alpha-D-glucosaminide  (intracellular)
   Genes: MetaCyc_GHA0_2526_MONOMER

539. MNXR61707_i, EC 3.2.1.40
   A + alpha-L-rhamnopyranose <=> an α L-rhamnoside + H2O  (intracellular)
   Genes: MetaCyc_GHA0_2347_MONOMER

540. MNXR61714_i, EC 3.2.1.55
   H2O + a (1->5)-α-L-arabinan oligosaccharide <=> beta-L-arabinofuranose  (intracellular)
   Genes: MetaCyc_GHA0_220_MONOMER or MetaCyc_GHA0_822_MONOMER or MetaCyc_GHA0_823_MONOMER or MetaCyc_GHA0_998_MONOMER

541. MNXR61838_i, EC 5.99.1.3
   ATP + double-stranded DNA <=> a negatively supercoiled DNA + ADP + phosphate  (intracellular)
   Genes: MetaCyc_GHA0_718_MONOMER or MetaCyc_GHA0_2181_MONOMER or MetaCyc_GHA0_2804_MONOMER

542. MNXR20040_i, EC 5.99.1.2
   a negatively supercoiled DNA <=> a relaxed DNA  (intracellular)
   Genes: MetaCyc_GHA0_2826_MONOMER or MetaCyc_GHA0_1162_MONOMER or MetaCyc_GHA0_1363_MONOMER or MetaCyc_GHA0_2671_MONOMER or MetaCyc_GHA0_3194_MONOMER or MetaCyc_GHA0_3413_MONOMER

543. MNXR20475_i, EC 2.7.1.95
   H(+) + a kanamycin-3-phosphate + ADP <=> kanamycins + ATP  (intracellular)
   Genes: MetaCyc_GHA0_113_MONOMER or MetaCyc_GHA0_2732_MONOMER

544. MNXR37688_i, EC 6.2.1.26
   ADP + phosphate + 4-(2'-carboxyphenyl)-4-oxobutyryl-CoA <=> CoA + 2-succinatobenzoate + ATP  (intracellular)
   Genes: MetaCyc_GHA0_1664_MONOMER

545. MNXR26369_i, EC 6.3.2.10
   H(+) + UDP-N-acetylmuramoyl-L-alanyl-gamma-D-glutamyl-L-lysyl-D-alanyl-D-alanine(3-) + ADP + phosphate <=> ATP + D-alanyl-D-alanine + UDP-N-acetylmuramoyl-L-alanyl-D-gamma-glutamyl-L-lysine(3-)  (intracellular)
   Genes: MetaCyc_GHA0_1731_MONOMER

546. MNXR21330_i, EC 4.2.1.17
   H2O + 4-coumaroyl-CoA <=> 3-(4-hydroxyphenyl)-3-hydroxy-propionyl-CoA  (intracellular)
   Genes: MetaCyc_GHA0_2835_MONOMER

547. MNXR5448_i, EC 2.7.1.16
   H(+) + ADP + L-ribulose 5-phosphate(2-) <=> ATP + L-ribulose  (intracellular)

548. MNXR5440_i, EC 5.3.1.4
   L-ribulose <=> L-arabinopyranose  (intracellular)
   Genes: MetaCyc_GHA0_825_MONOMER

549. MNXR56429_i, EC 3.1.3.3
   H(+) + serine zwitterion + phosphate <=> H(+) + O-phosphonatooxyserine(2-) + H2O  (intracellular)
   Genes: MetaCyc_GHA0_736_MONOMER

550. MNXR37225_i, EC 3.1.1.11
   H2O + a pectin <=> methanol + a pectate  (intracellular)
   Genes: MetaCyc_GHA0_2764_MONOMER or MetaCyc_GHA0_2453_MONOMER or MetaCyc_GHA0_2838_MONOMER

551. MNXR19798_i, EC 3.2.1.82
   a pectate + H2O <=> a pectate + alpha-D,alpha-D-digalacturonate  (intracellular)
   Genes: MetaCyc_GHA0_3570_MONOMER

552. MNXR20019_i, EC 4.2.2.2
   a pectate <=> a pectate + a pectate oligosaccharide with 4-(4-deoxy-α-D-galact-4-enuronosyl)-D-galacturonate end  (intracellular)
   Genes: MetaCyc_GHA0_2739_MONOMER or MetaCyc_GHA0_2763_MONOMER or MetaCyc_GHA0_3120_MONOMER or MetaCyc_GHA0_3819_MONOMER

553. MNXR22497_i, EC 3.1.1.11
   methanol + a homogalacturonan <=> methylesterified 1,4-α-D-galacturonosyl + H2O  (intracellular)
   Genes: MetaCyc_GHA0_2764_MONOMER or MetaCyc_GHA0_2453_MONOMER or MetaCyc_GHA0_2838_MONOMER

554. MNXR63873_i, EC 2.7.7.-
   single-stranded DNA <=> a short RNA Segment  (intracellular)
   Genes: MetaCyc_GHA0_508_MONOMER or MetaCyc_GHA0_606_MONOMER or MetaCyc_GHA0_1230_MONOMER or MetaCyc_GHA0_1262_MONOMER or MetaCyc_GHA0_2340_MONOMER or MetaCyc_GHA0_2612_MONOMER or MetaCyc_GHA0_2973_MONOMER or MetaCyc_GHA0_3593_MONOMER

555. MNXR19655_i, EC 3.1.22.4
   DNA combined with exogenous DNA to form a recombinational junction <=> resolution of recombinational junction formation of two intact strands  (intracellular)
   Genes: MetaCyc_GHA0_1799_MONOMER or MetaCyc_GHA0_346_MONOMER

556. MNXR48354_i, EC 5.4.99.12
   a tRNA pseudouridine38-40 <=> a tRNA uridine38-40  (intracellular)
   Genes: MetaCyc_GHA0_244_MONOMER or MetaCyc_GHA0_351_MONOMER or MetaCyc_GHA0_1559_MONOMER

557. MNXR61710_i, EC 3.2.1.49
   H2O + N-acetyl-α-D-glucosaminyl-[glycoprotein] <=> N-acetyl-alpha-D-galactosamine + MNXM39799_i  (intracellular)
   Genes: MetaCyc_GHA0_2733_MONOMER

558. MNXR61726_i, EC 3.2.1.78
   H2O + mannan <=> mannotetraose  (intracellular)
   Genes: MetaCyc_GHA0_1820_MONOMER or MetaCyc_GHA0_1825_MONOMER or MetaCyc_GHA0_1826_MONOMER

559. MNXR61727_i, EC 3.2.1.8
   H2O + a (1→4)-β-D-xylan <=> xylotetraose  (intracellular)
   Genes: MetaCyc_GHA0_1455_MONOMER or MetaCyc_GHA0_2951_MONOMER

560. MNXR61705_i, EC 3.2.1.37
   H2O + xylotetraose <=> beta-D-xylose  (intracellular)
   Genes: MetaCyc_GHA0_797_MONOMER or MetaCyc_GHA0_1771_MONOMER or MetaCyc_GHA0_2953_MONOMER or MetaCyc_GHA0_2956_MONOMER or MetaCyc_GHA0_2957_MONOMER

561. ATP:D-hexose 6-phosphotransferase, EC 2.7.1.1
   H(+) + D-hexose 6-phosphate + ADP <=> D-hexose + ATP  (intracellular)
   Genes: MetaCyc_GHA0_3250_MONOMER
   KEGG R02848

562. MNXR19809_i, EC 3.2.1.99
   a (1->5)-α-L-arabinan oligosaccharide <=> an L-arabinan + H2O  (intracellular)
   Genes: MetaCyc_GHA0_1771_MONOMER

563. MNXR49336_i, EC 5.2.1.8
   peptidylproline (ω = 180) <=> peptidylproline (ω = 0)  (intracellular)
   Genes: MetaCyc_GHA0_277_MONOMER or MetaCyc_GHA0_954_MONOMER or MetaCyc_GHA0_1506_MONOMER or MetaCyc_GHA0_1934_MONOMER or MetaCyc_GHA0_2324_MONOMER or MetaCyc_GHA0_3122_MONOMER or MetaCyc_GHA0_3124_MONOMER or MetaCyc_GHA0_2325_MONOMER

564. MNXR62029_i, EC 4.2.1.17
   H2O + methylacrylyl-CoA <=> 3-hydroxy-2-methylpropanoyl-CoA(4-)  (intracellular)
   Genes: MetaCyc_GHA0_2835_MONOMER

565. MNXR63871_i
   ADP + single-stranded DNA + phosphate <=> a supercoiled duplex DNA + ATP  (intracellular)
   Genes: MetaCyc_GHA0_956_MONOMER or MetaCyc_GHA0_1907_MONOMER or MetaCyc_GHA0_2947_MONOMER or MetaCyc_GHA0_3237_MONOMER

566. MNXR24324_i, EC 3.1.13.1
   AMP + RNase II substrate with no poly-A tail <=> RNase II poly-A substrate mRNA  (intracellular)
   Genes: MetaCyc_GHA0_1407_MONOMER or MetaCyc_GHA0_2541_MONOMER

567. 7alpha,12alpha-dihydroxy-3-oxochol-4-enoate hydro-lyase, EC 4.2.1.106
   H2O + 12alpha-hydroxy-3-oxochola-4,6-dien-24-oate <=> 7alpha,12alpha-dihydroxy-3-oxochol-4-en-24-oate  (intracellular)
   Genes: MetaCyc_GHA0_835_MONOMER
   KEGG R07318

568. MNXR24138_i, EC 4.2.99.18
   a DNA containing a apyrimidinic site <=> a damaged DNA pyrimidine  (intracellular)
   Genes: MetaCyc_GHA0_1535_MONOMER

569. MNXR2316_i, EC 6.3.3.2
   (6R)-5,10-methenyltetrahydrofolate + ADP + phosphate <=> (6S)-5-formyltetrahydrofolate(2-) + ATP  (intracellular)
   Genes: MetaCyc_GHA0_190_MONOMER

570. MNXR20028_i, EC 4.2.99.18
   a 3'-terminal unsaturated sugar + a 5'-phosphopolynucleotide <=> a DNA containing abasic site  (intracellular)
   Genes: MetaCyc_GHA0_1535_MONOMER

571. MNXR20571_i, EC 5.1.3.8
   an N-acyl-D-mannosamine <=> an N-acyl-D-glucosamine  (intracellular)
   Genes: MetaCyc_GHA0_1829_MONOMER

572. MNXR62102_i, EC 2.5.1.17
   ATP + cob(I)yrinate a,c-diamide <=> adenosylcob(III)yrinate a,c-diamide + triphosphate(4-)  (intracellular)
   Genes: MetaCyc_GHA0_2188_MONOMER

573. MNXR19579_i, EC 2.7.13.3
   H(+) + a protein N-phospho-L-histidine + ADP <=> ATP + a [protein]-L-histidine  (intracellular)
   Genes: MetaCyc_GHA0_812_MONOMER or MetaCyc_GHA0_991_MONOMER or MetaCyc_GHA0_1622_MONOMER or MetaCyc_GHA0_1929_MONOMER or MetaCyc_GHA0_1944_MONOMER or MetaCyc_GHA0_1945_MONOMER or MetaCyc_GHA0_2032_MONOMER or MetaCyc_GHA0_2224_MONOMER or MetaCyc_GHA0_2746_MONOMER or MetaCyc_GHA0_2961_MONOMER or MetaCyc_GHA0_3167_MONOMER or MetaCyc_GHA0_3213_MONOMER

574. MNXR32942_i, EC 5.3.1.5
   aldehydo-D-xylose <=> D-xylulose  (intracellular)
   Genes: MetaCyc_GHA0_3157_MONOMER

575. MNXR5372_i, EC 2.7.1.17
   H(+) + D-xylulose 5-phosphate(2-) + ADP <=> ATP + D-xylulose  (intracellular)
   Genes: MetaCyc_GHA0_3156_MONOMER

576. MNXR24228_i, EC 3.5.1.28
   GlcNAc-1,6-anhMurNAc-L-Ala-γ-D-Glu-DAP-D-Ala + H2O <=> N-acetyl-β-D-glucosamine(anhydrous)-N-acetylmuramate + L-alanyl-gamma-D-glutamyl-meso-diaminopimelate-D-alanine  (intracellular)
   Genes: MetaCyc_GHA0_177_MONOMER

577. MNXR63890_i, EC 3.2.1.52
   N-acetyl-beta-D-glucosamine + 1,6-anhydro-N-acetyl-beta-muramate <=> N-acetyl-β-D-glucosamine(anhydrous)-N-acetylmuramate + H2O  (intracellular)
   Genes: MetaCyc_GHA0_3175_MONOMER

578. MNXR2850_i, EC 5.3.1.12
   D-galacturonate <=> D-tagaturonate  (intracellular)
   Genes: MetaCyc_GHA0_816_MONOMER

579. MNXR61732_i, EC 3.2.1.96
   H2O + a glycopeptide-D-mannosyl-N4-(N-acetyl-D-glucosaminyl)2-asparagine <=> a glycopeptide-D-mannosyl-N4-N-acetyl-D-glucosamine + N-acetyl-D-glucosamine-asparagine  (intracellular)
   Genes: MetaCyc_GHA0_265_MONOMER or MetaCyc_GHA0_507_MONOMER or MetaCyc_GHA0_3664_MONOMER or MetaCyc_GHA0_928_MONOMER

580. MNXR24256_i, EC 5.1.3.-, 5.1.3.n3
   beta-L-rhamnopyranose <=> alpha-L-rhamnopyranose  (intracellular)
   Genes: MetaCyc_GHA0_3152_MONOMER

581. MNXR62032_i, EC 5.1.99.1
   (S)-methylmalonyl-CoA <=> (R)-methylmalonyl-CoA  (intracellular)
   Genes: MetaCyc_GHA0_3091_MONOMER

582. MNXR62606_i, EC 3.1.1.29
   H2O + Asn-tRNA(Asn) <=> 2 H(+) + L-asparagine zwitterion + tRNA(Asn)  (intracellular)
   Genes: MetaCyc_GHA0_1359_MONOMER

583. MNXR62415_i, EC 3.2.1.52
   H2O + an N-acetyl-D-galactosalaminyl-[glycoprotein] <=> Polysaccharide + N-acetyl-beta-D-galactosamine  (intracellular)
   Genes: MetaCyc_GHA0_3175_MONOMER

584. Adenosine 3',5'-bisphosphate 3'-phosphohydrolase, EC 3.1.3.7
   H2O + adenosine 3',5'-bisphosphate <=> AMP + phosphate  (intracellular)
   Genes: MetaCyc_GHA0_3184_MONOMER
   KEGG R00188

585. MNXR61793_i, EC 3.4.22.40
   H2O + bleomycin <=> a deamido-bleomycin  (intracellular)
   Genes: MetaCyc_GHA0_913_MONOMER

586. MNXR24206_i, EC 2.7.7.-
   an insertion sequence element IS30 <=> an insertion sequence IS30 with integrated transposon  (intracellular)
   Genes: MetaCyc_GHA0_180_MONOMER or MetaCyc_GHA0_664_MONOMER or MetaCyc_GHA0_1148_MONOMER or MetaCyc_GHA0_2253_MONOMER or MetaCyc_GHA0_2508_MONOMER or MetaCyc_GHA0_3009_MONOMER or MetaCyc_GHA0_3500_MONOMER or MetaCyc_GHA0_3621_MONOMER

587. MNXR22956_i, EC 4.2.1.17
   a cis-2-enoyl-CoA + H2O <=> a (3R)-3-hydroxyacyl-CoA  (intracellular)
   Genes: MetaCyc_GHA0_2835_MONOMER

588. MNXR61924_i, EC 5.3.1.3
   D-lyxose <=> D-ribulose  (intracellular)
   Genes: MetaCyc_GHA0_1031_MONOMER

589. MNXR9196_i, EC 5.4.99.19
   a 16S rRNA pseudouridine516 <=> a 16S rRNA uridine516  (intracellular)
   Genes: MetaCyc_GHA0_2019_MONOMER

590. MNXR19561_i, EC 2.7.10.1, 2.7.10.2
   H(+) + ADP + a protein-L-tyrosine phosphate <=> ATP + a [protein]-L-tyrosine  (intracellular)
   Genes: MetaCyc_GHA0_340_MONOMER or MetaCyc_GHA0_2892_MONOMER

591. MNXR49662_i, EC 3.2.1.4
   cellodextrin <=> cellulose + H2O  (intracellular)
   Genes: MetaCyc_GHA0_221_MONOMER or MetaCyc_GHA0_222_MONOMER or MetaCyc_GHA0_586_MONOMER or MetaCyc_GHA0_990_MONOMER or MetaCyc_GHA0_1019_MONOMER or MetaCyc_GHA0_1089_MONOMER or MetaCyc_GHA0_1229_MONOMER or MetaCyc_GHA0_1593_MONOMER or MetaCyc_GHA0_1702_MONOMER or MetaCyc_GHA0_1723_MONOMER or MetaCyc_GHA0_1725_MONOMER or MetaCyc_GHA0_1818_MONOMER or MetaCyc_GHA0_2040_MONOMER or MetaCyc_GHA0_2456_MONOMER or MetaCyc_GHA0_2457_MONOMER or MetaCyc_GHA0_2523_MONOMER or MetaCyc_GHA0_2758_MONOMER or MetaCyc_GHA0_2837_MONOMER or MetaCyc_GHA0_2930_MONOMER or MetaCyc_GHA0_2931_MONOMER or MetaCyc_GHA0_2954_MONOMER or MetaCyc_GHA0_2955_MONOMER or MetaCyc_GHA0_3149_MONOMER or MetaCyc_GHA0_3150_MONOMER or MetaCyc_GHA0_3163_MONOMER or MetaCyc_GHA0_3169_MONOMER or MetaCyc_GHA0_3474_MONOMER or MetaCyc_GHA0_3479_MONOMER or MetaCyc_GHA0_3480_MONOMER or MetaCyc_GHA0_3501_MONOMER or MetaCyc_GHA0_3616_MONOMER or MetaCyc_GHA0_3719_MONOMER or MetaCyc_GHA0_993_MONOMER or MetaCyc_GHA0_2030_MONOMER

592. MNXR20567_i, EC 2.7.1.59
   H(+) + N-acetyl-D-glucosamine 6-phosphate + ADP <=> N-acetyl-beta-D-glucosamine + ATP  (intracellular)

593. beta-Lactamhydrolase, EC 3.5.2.6
   beta-lactam + H2O <=> a substituted β-amino acid  (intracellular)
   Genes: MetaCyc_GHA0_364_MONOMER or MetaCyc_GHA0_2345_MONOMER
   KEGG R03743

594. BIOMASS_REACTION
   glycine + L-tyrosine zwitterion + L-aspartate(1-) + L-lysinium(1+) + L-threonine zwitterion + L-isoleucine zwitterion + L-leucine zwitterion + L-valine zwitterion + L-argininium(1+) + L-asparagine zwitterion + glutamate(1-) + L-glutamine zwitterion + L-proline + L-histidine zwitterion + L-alanine zwitterion + L-serine + L-cysteine zwitterion + L-methionine zwitterion + L-phenylalanine + L-tryptophan zwitterion + AMP + GMP(3-) + CMP + UMP(2-) + dAMP + dGMP(2-) + dCMP(2-) + dTMP + glycogen + ATP => ADP + phosphate + biomass  (biomass)

595. R07465
   2-iminoacetate + C15815 + L-tyrosine zwitterion <=> 4-methyl-5-(2-phosphonatooxyethyl)thiazole(2-)  (intracellular)
   Genes: Bacsa_3610
   KEGG R07465

596. R07464
   4-methyl-5-(2-phosphonatooxyethyl)thiazole(2-) <=> C15815 + 1-deoxy-D-xylulose 5-phosphate(2-) + L-tyrosine zwitterion  (intracellular)
   Genes: Bacsa_3610 or Bacsa_3607
   KEGG R07464

597. MNXR24802_i, EC 2.8.1.10
   2-iminoacetate + 1-deoxy-D-xylulose 5-phosphate(2-) + a thiocarboxy-adenylated-[ThiS-Protein] <=> a ThiS sulfur-carrier protein + 2 H2O + (R,Z)- 2-(2-carboxy-4-methylthiazol-5(2H)-ylidene)ethyl phosphate  (intracellular)
   Genes: MetaCyc_GHA0_3793_MONOMER

598. MNXR20651_i, EC 2.7.4.1
   ATP + long chain polyphosphate <=> long chain polyphosphate + ADP  (intracellular)
   Genes: MetaCyc_GHA0_3470_MONOMER

599. MNXR22498_i, EC 3.2.1.15
   H2O + a homogalacturonan <=> a homogalacturonan  (intracellular)
   Genes: MetaCyc_GHA0_1773_MONOMER

600. MNXR5047_i, EC 3.1.3.2
   H2O + thiamine(1+) monophosphate(2-) <=> thiamine(1+) + phosphate  (intracellular)
   Genes: MetaCyc_GHA0_843_MONOMER or MetaCyc_GHA0_2311_MONOMER